chlorophyllcycle in an organism or community that the file does not name
Subsystem of PlantCoreMetabolism v2.0.0 (cropsinsilico/tissue-specific-FBA-models), a genome-scale metabolic model of an organism or community that the file does not name. It holds 7 reactions.

reaction | equation | compartment | EC | gene rule | PMID
RXN-7676:Chlorophyllide-a oxygenase | NADPH + OXYGEN-MOLECULE + H+ + CHLOROPHYLLIDE-A → NADP + H2O + CPD-7015 | plastid | 1.13.12.14 | - | -
RXN-7677:Chlorophyllide-a oxygenase | CPD-7015 + NADPH + OXYGEN-MOLECULE + H+ → CPD-7014 + NADP + 2 H2O | plastid | 1.13.12.14 | - | -
RXN-7674:NIL | CPD-7014 + 0.2 aPHYTYL-PYROPHOSPHATE_p + 0.8 PHYTYL-PYROPHOSPHATE → CHLOROPHYLL-B + 0.65 H+ + 0.55 PPi + 0.45 bPPI | plastid | 2.5.1.- | - | -
RXN-7678:NIL | CHLOROPHYLL-B + NADH + H+ → CPD-7016 + NAD | plastid | 1.1.1.294 | - | -
RXN-7679:NIL | CPD-7016 + 2 Reduced_ferredoxins + 2 H+ → CHLOROPHYLL-A + 2 Oxidized_ferredoxins + H2O | plastid | 1.17.7.- | - | -
RXN1F-66:NIL | 0.2 aPHYTYL-PYROPHOSPHATE_p + 0.8 PHYTYL-PYROPHOSPHATE + CHLOROPHYLLIDE-A ⇌ CHLOROPHYLL-A + 0.65 H+ + 0.55 PPi + 0.45 bPPI | plastid | 2.5.1.62 | - | -
RXN-7678:NIL | CHLOROPHYLL-B + H+ + NADPH → CPD-7016 + NADP | plastid | 1.1.1.294 | - | -